Biosynthesis of secondary metabolites - Escherichia coli O157:H7 EDL933 (EHEC) (part 2 of 3)
KEGG pathway ece01110
Organism: Escherichia coli O157:H7 EDL933 (EHEC) (Prokaryotes > Bacteria > Enterobacteria > Escherichia)
The steps and any description are KEGG's general ones. This genome's genes are matched to them by orthology.

Pantothenate biosynthesis, valine/L-aspartate => pantothenate (module M00119, complete in this genome)
1. L-Valine <=> 3-Methyl-2-oxobutanoic acid. Reaction R01214 (ilvE), as in step 5 of module M00019.
2. 3-Methyl-2-oxobutanoic acid <=> 2-Dehydropantoate. 5,10-Methylenetetrahydrofolate + 3-Methyl-2-oxobutanoic acid + H2O <=> Tetrahydrofolate + 2-Dehydropantoate (R01226, EC 2.1.2.11). Catalysed by 3-methyl-2-oxobutanoate hydroxymethyltransferase: panB (Z0145).
3. 2-Dehydropantoate <=> (R)-Pantoate. (R)-Pantoate + NADP+ <=> 2-Dehydropantoate + NADPH + H+ (R02472, EC 1.1.1.169). Catalysed by 2-dehydropantoate 2-reductase: apbA (Z0528).
4. New starting compound: L-Aspartate <=> beta-Alanine. L-Aspartate <=> beta-Alanine + CO2 (R00489, EC 4.1.1.11, 4.1.1.15). Catalysed by aspartate 1-decarboxylase: panD (Z0142); glutamate decarboxylase: gadB (Z2215), gadA (Z4930).
5. (R)-Pantoate + beta-Alanine <=> Pantothenate. ATP + (R)-Pantoate + beta-Alanine <=> AMP + Diphosphate + Pantothenate (R02473, EC 6.3.2.1). Catalysed by pantoate--beta-alanine ligase: panC (Z0144).

Leucine biosynthesis, 2-oxoisovalerate => 2-oxoisocaproate (module M00432, complete in this genome)
1. 3-Methyl-2-oxobutanoic acid + Acetyl-CoA <=> alpha-Isopropylmalate. alpha-Isopropylmalate + CoA <=> Acetyl-CoA + 3-Methyl-2-oxobutanoic acid + H2O (R01213, EC 2.3.3.13). Catalysed by 2-isopropylmalate synthase: leuA (Z0083).
2. alpha-Isopropylmalate <=> (2R,3S)-3-Isopropylmalate. alpha-Isopropylmalate <=> 2-Isopropylmaleate + H2O (R03968, EC 4.2.1.33). Catalysed by 3-isopropylmalate/(R)-2-methylmalate dehydratase large subunit: leuC (Z0081); 3-isopropylmalate/(R)-2-methylmalate dehydratase small subunit: leuD (Z0080). Then: (2R,3S)-3-Isopropylmalate <=> 2-Isopropylmaleate + H2O (R04001, EC 4.2.1.33). Catalysed by 3-isopropylmalate/(R)-2-methylmalate dehydratase large subunit: leuC; 3-isopropylmalate/(R)-2-methylmalate dehydratase small subunit: leuD.
3. (2R,3S)-3-Isopropylmalate => 4-Methyl-2-oxopentanoate. (2R,3S)-3-Isopropylmalate + NAD+ <=> (2S)-2-Isopropyl-3-oxosuccinate + NADH + H+ (R04426, EC 1.1.1.85). Catalysed by 3-isopropylmalate dehydrogenase: leuB (Z0082). Then: 4-Methyl-2-oxopentanoate + CO2 <=> (2S)-2-Isopropyl-3-oxosuccinate (R01652). Non-enzymatic.

Phenylalanine biosynthesis, chorismate => phenylpyruvate => phenylalanine (module M00024, complete in this genome)
1. Chorismate <=> Prephenate (R01715, EC 5.4.99.5). Catalysed by chorismate mutase / prephenate dehydratase: pheA (Z3891); chorismate mutase / prephenate dehydrogenase: tyrA (Z3892).
2. Prephenate <=> Phenylpyruvate. Prephenate <=> Phenylpyruvate + H2O + CO2 (R01373, EC 4.2.1.51). Catalysed by chorismate mutase / prephenate dehydratase: pheA.
3. Phenylpyruvate <=> L-Phenylalanine. L-Phenylalanine + 2-Oxoglutarate <=> Phenylpyruvate + L-Glutamate (R00694, EC 2.6.1.1, 2.6.1.57, 2.6.1.9). Catalysed by aspartate aminotransferase: aspC (Z1275); histidinol-phosphate aminotransferase: hisC; aromatic-amino-acid transaminase: tyrB (Z5652).

Cysteine biosynthesis, serine => cysteine (module M00021, complete in this genome)
1. L-Serine <=> O-Acetyl-L-serine. L-Serine + Acetyl-CoA <=> O-Acetyl-L-serine + CoA (R00586, EC 2.3.1.30). Catalysed by serine O-acetyltransferase: cysE (Z5034).
2. O-Acetyl-L-serine + Hydrogen sulfide <=> L-Cysteine. O-Acetyl-L-serine + Hydrogen sulfide <=> L-Cysteine + Acetate (R00897, EC 2.5.1.47). Catalysed by cysteine synthase: cysK (Z3680).

C10-C20 isoprenoid biosynthesis, bacteria (module M00364, complete in this genome)
1. Dimethylallyl diphosphate + Isopentenyl diphosphate <=> Geranyl diphosphate. Dimethylallyl diphosphate + Isopentenyl diphosphate <=> Diphosphate + Geranyl diphosphate (R01658, EC 2.5.1.1). Catalysed by farnesyl diphosphate synthase: ispA (Z0524).
2. Geranyl diphosphate + Isopentenyl diphosphate <=> trans,trans-Farnesyl diphosphate. Geranyl diphosphate + Isopentenyl diphosphate <=> Diphosphate + trans,trans-Farnesyl diphosphate (R02003, EC 2.5.1.10). Catalysed by farnesyl diphosphate synthase: ispA.
3. trans,trans-Farnesyl diphosphate + Isopentenyl diphosphate <=> Geranylgeranyl diphosphate. Reaction R02061. No gene is listed for this step.

Lysine biosynthesis, DAP aminotransferase pathway, aspartate => lysine (module M00527, partly present)
1. L-Aspartate <=> 4-Phospho-L-aspartate. Reaction R00480 (lysC, thrA, metL), as in step 1 of module M00018.
2. 4-Phospho-L-aspartate <=> L-Aspartate 4-semialdehyde. Reaction R02291 (asd), as in step 2 of module M00018.
3. L-Aspartate 4-semialdehyde <=> (2S,4S)-4-Hydroxy-2,3,4,5-tetrahydrodipicolinate. L-Aspartate 4-semialdehyde + Pyruvate <=> (2S,4S)-4-Hydroxy-2,3,4,5-tetrahydrodipicolinate + H2O (R10147, EC 4.3.3.7). Catalysed by 4-hydroxy-tetrahydrodipicolinate synthase: dapA (Z3737).
4. (2S,4S)-4-Hydroxy-2,3,4,5-tetrahydrodipicolinate <=> 2,3,4,5-Tetrahydrodipicolinate. 2,3,4,5-Tetrahydrodipicolinate + NAD+ + H2O <=> (2S,4S)-4-Hydroxy-2,3,4,5-tetrahydrodipicolinate + NADH + H+ (R04198, EC 1.17.1.8). Catalysed by 4-hydroxy-tetrahydrodipicolinate reductase: dapB (Z0036). Alternatively: 2,3,4,5-Tetrahydrodipicolinate + NADP+ + H2O <=> (2S,4S)-4-Hydroxy-2,3,4,5-tetrahydrodipicolinate + NADPH + H+ (R04199, EC 1.17.1.8). Catalysed by 4-hydroxy-tetrahydrodipicolinate reductase: dapB.
5. 2,3,4,5-Tetrahydrodipicolinate <=> LL-2,6-Diaminoheptanedioate. Reaction R07613. No gene is listed for this step.
6. LL-2,6-Diaminoheptanedioate <=> meso-2,6-Diaminoheptanedioate (R02735, EC 5.1.1.7). Catalysed by diaminopimelate epimerase: dapF (Z5326).
7. meso-2,6-Diaminoheptanedioate <=> L-Lysine. meso-2,6-Diaminoheptanedioate <=> L-Lysine + CO2 (R00451, EC 4.1.1.20). Catalysed by diaminopimelate decarboxylase: lysA (Z4156).

Ornithine-ammonia cycle (module M00978, partly present)
1. Ammonia <=> L-Glutamine. ATP + L-Glutamate + Ammonia <=> ADP + Orthophosphate + L-Glutamine (R00253, EC 6.3.1.2). Catalysed by glutamine synthetase: glnA (Z5406).
2. L-Glutamine <=> Carbamoyl phosphate. 2 ATP + L-Glutamine + HCO3- + H2O <=> 2 ADP + Orthophosphate + L-Glutamate + Carbamoyl phosphate (R00575, EC 6.3.5.5). Catalysed by carbamoyl-phosphate synthase large subunit: carB (Z0038); carbamoyl-phosphate synthase small subunit: carA (Z0037).
3. Carbamoyl phosphate <=> L-Citrulline. Carbamoyl phosphate + L-Ornithine <=> Orthophosphate + L-Citrulline (R01398, EC 2.1.3.3). Catalysed by ornithine carbamoyltransferase: argI (Z5866).
4. L-Citrulline <=> N-(L-Arginino)succinate. ATP + L-Citrulline + L-Aspartate <=> AMP + Diphosphate + N-(L-Arginino)succinate (R01954, EC 6.3.4.5). Catalysed by argininosuccinate synthase: argG (Z4534).
5. N-(L-Arginino)succinate <=> L-Arginine. N-(L-Arginino)succinate <=> Fumarate + L-Arginine (R01086, EC 4.3.2.1). Catalysed by argininosuccinate lyase: argH (Z5518).
6. L-Arginine <=> CO2 + Ammonia. Reaction R13308. No gene is listed for this step.

Trehalose biosynthesis, D-glucose-1P => trehalose (module M00565, partly present)
1. D-Glucose 1-phosphate <=> ADP-glucose. ATP + D-Glucose 1-phosphate <=> Diphosphate + ADP-glucose (R00948, EC 2.7.7.27). Catalysed by glucose-1-phosphate adenylyltransferase: glgC (Z4792).
2. ADP-glucose <=> Amylose. ADP-glucose + Amylose <=> ADP + Amylose (R02421, EC 2.4.1.21). Catalysed by starch synthase: glgA (Z4791).
3. Amylose <=> Starch (R02110, EC 2.4.1.18). Catalysed by 1,4-alpha-glucan branching enzyme: glgB (Z4796).
4. Starch <=> Maltodextrin. Reaction R11261. No gene is listed for this step.
5. Maltodextrin <=> 1-alpha-D-[(1->4)-alpha-D-Glucosyl](n-1)-alpha-D-glucopyranoside. Reaction R01824. No gene is listed for this step.
6. 1-alpha-D-[(1->4)-alpha-D-Glucosyl](n-1)-alpha-D-glucopyranoside <=> alpha,alpha-Trehalose. Reaction R11256. No gene is listed for this step.

dTDP-L-Rha biosynthesis, Glc-1P => dTDP-L-Rha (module M00793, partly present)
1. D-Glucose 1-phosphate <=> dTDP-glucose. dTTP + D-Glucose 1-phosphate <=> Diphosphate + dTDP-glucose (R02328, EC 2.7.7.24). Catalysed by glucose-1-phosphate thymidylyltransferase: rffH (Z5300).
2. dTDP-glucose <=> dTDP-4-oxo-6-deoxy-D-glucose. dTDP-glucose <=> dTDP-4-oxo-6-deoxy-D-glucose + H2O (R06513, EC 4.2.1.46). Catalysed by dTDP-glucose 4,6-dehydratase: rffG (Z5299).
3. dTDP-4-oxo-6-deoxy-D-glucose <=> dTDP-4-dehydro-beta-L-rhamnose. Reaction R06514. No gene is listed for this step.
4. dTDP-4-dehydro-beta-L-rhamnose <=> dTDP-L-rhamnose. Reaction R02777. No gene is listed for this step.

Further reactions
- 3-Oxo-OPC8-CoA <=> OPC6-CoA. OPC6-CoA + Acetyl-CoA <=> CoA + 3-Oxo-OPC8-CoA (R07891, EC 2.3.1.16). Catalysed by acetyl-CoA acyltransferase: Z3605, fadA (Z5366).
- 3-Oxo-OPC6-CoA <=> OPC4-CoA. OPC4-CoA + Acetyl-CoA <=> CoA + 3-Oxo-OPC6-CoA (R07895, EC 2.3.1.16). Catalysed by acetyl-CoA acyltransferase: Z3605, fadA.
- 3-Oxo-OPC4-CoA <=> (+)-7-Isojasmonic acid CoA. (+)-7-Isojasmonic acid CoA + Acetyl-CoA <=> CoA + 3-Oxo-OPC4-CoA (R07899, EC 2.3.1.16). Catalysed by acetyl-CoA acyltransferase: Z3605, fadA.
- Acetyl-CoA <=> Acetoacetyl-CoA. 2 Acetyl-CoA <=> CoA + Acetoacetyl-CoA (R00238, EC 2.3.1.16, 2.3.1.9). Catalysed by acetyl-CoA C-acetyltransferase: yqeF (Z4164); acetyl-CoA acyltransferase: Z3605, fadA.
- trans-Anhydromevalonate 5-phosphate <=> Isopentenyl phosphate. trans-Anhydromevalonate 5-phosphate <=> Isopentenyl phosphate + CO2 (R12895, EC 4.1.1.126). Catalysed by flavin prenyltransferase: ubiX, Z4047.
- 2-Phosphoglycolate <=> Glycolate. 2-Phosphoglycolate + H2O <=> Glycolate + Orthophosphate (R01334, EC 3.1.3.18). Catalysed by phosphoglycolate phosphatase: gph (Z4738).
- Hydrogen peroxide <=> Oxygen. 2 Hydrogen peroxide <=> Oxygen + 2 H2O (R00009, EC 1.11.1.6). Catalysed by catalase: katE (Z2761).
- Glycine <=> L-Serine. 5,10-Methylenetetrahydrofolate + Glycine + H2O <=> Tetrahydrofolate + L-Serine (R00945, EC 2.1.2.1). Catalysed by glycine hydroxymethyltransferase: glyA (Z3827).
- Hydroxypyruvate <=> D-Glycerate. D-Glycerate + NAD+ <=> Hydroxypyruvate + NADH + H+ (R01388, EC 1.1.1.81). Catalysed by glyoxylate/hydroxypyruvate/2-ketogluconate reductase: yiaE (Z4978); glyoxylate/hydroxypyruvate reductase: ycdW (Z1666).
- Hydroxypyruvate <=> D-Glycerate. D-Glycerate + NADP+ <=> Hydroxypyruvate + NADPH + H+ (R01392, EC 1.1.1.79, 1.1.1.81). Catalysed by glyoxylate/hydroxypyruvate/2-ketogluconate reductase: yiaE; glyoxylate/hydroxypyruvate reductase: ycdW.
- Glycine <=> Ammonia. Glycine + Tetrahydrofolate + NAD+ <=> 5,10-Methylenetetrahydrofolate + Ammonia + CO2 + NADH + H+ (R01221, EC 1.4.1.27). Catalysed by glycine cleavage system P protein (glycine dehydrogenase): gcvP (Z4240); dihydrolipoyl dehydrogenase: lpdA (Z0126); glycine cleavage system T protein (aminomethyltransferase): gcvT (Z4242); glycine cleavage system H protein: gcvH (Z4241).
- 3,4-Dihydroxy-L-phenylalanine <=> 4,5-seco-Dopa. 3,4-Dihydroxy-L-phenylalanine + Oxygen <=> 4,5-seco-Dopa (R08836, EC 1.13.11.-). Catalysed by 4,5-DOPA dioxygenase extradiol: ygiD (Z4396).
- D-Fructose 6-phosphate <=> D-Mannose 6-phosphate. D-Mannose 6-phosphate <=> D-Fructose 6-phosphate (R00772, EC 5.3.1.8). Catalysed by mannose-6-phosphate isomerase: manA (Z2616).
- D-Mannose 6-phosphate <=> D-Mannose 1-phosphate (R01818, EC 5.4.2.8). Catalysed by phosphomannomutase: manB (Z3194), cpsG (Z3212).
- D-Mannose 1-phosphate <=> GDP-mannose. GTP + D-Mannose 1-phosphate <=> Diphosphate + GDP-mannose (R00885, EC 2.7.7.13). Catalysed by mannose-1-phosphate guanylyltransferase: manC (Z3195), cpsB (Z3213).
- Anthraniloyl-CoA <=> 2-Methylquinolin-4-ol. Anthraniloyl-CoA + 2 Malonyl-CoA <=> 2-Methylquinolin-4-ol + 3 CO2 + 3 CoA (R12049, EC 2.3.1.-). Catalysed by acyl carrier protein: Z1547, acpP (Z1733), Z4853, Z4854.
- Indoleglycerol phosphate <=> Indole. Indoleglycerol phosphate <=> Indole + D-Glyceraldehyde 3-phosphate (R02340, EC 4.2.1.20). Catalysed by tryptophan synthase alpha chain: trpA; tryptophan synthase beta chain: trpB.
- L-Methionine <=> S-Adenosyl-L-methionine. Orthophosphate + Diphosphate + S-Adenosyl-L-methionine <=> ATP + L-Methionine + H2O (R00177, EC 2.5.1.6). Catalysed by S-adenosylmethionine synthetase: metK (Z4287).
- Prephenate <=> L-Arogenate. Oxaloacetate + L-Arogenate <=> L-Aspartate + Prephenate (R01731, EC 2.6.1.57). Catalysed by aromatic-amino-acid transaminase: tyrB.
- L-Arogenate <=> L-Phenylalanine. L-Arogenate <=> L-Phenylalanine + H2O + CO2 (R00691, EC 4.2.1.51). Catalysed by chorismate mutase / prephenate dehydratase: pheA.
- L-Lysine <=> Cadaverine. L-Lysine <=> Cadaverine + CO2 (R00462, EC 4.1.1.18). Catalysed by lysine decarboxylase: ldcC (Z0198), cadA (Z5734).
- L-Glutamate + L-Cysteine => gamma-L-Glutamyl-L-cysteine. ATP + L-Glutamate + L-Cysteine <=> ADP + Orthophosphate + gamma-L-Glutamyl-L-cysteine (R00894, EC 6.3.2.2). Catalysed by glutamate---cysteine ligase: gshA (Z3989).
- trans,trans-Farnesyl diphosphate <=> di-trans,poly-cis-Undecaprenyl diphosphate. trans,trans-Farnesyl diphosphate + 8 Isopentenyl diphosphate <=> di-trans,poly-cis-Undecaprenyl diphosphate + 8 Diphosphate (R06447, EC 2.5.1.31). Catalysed by undecaprenyl diphosphate synthase: yaeS (Z0185).
- trans,trans-Farnesyl diphosphate <=> all-trans-Octaprenyl diphosphate. trans,trans-Farnesyl diphosphate + 5 Isopentenyl diphosphate <=> all-trans-Octaprenyl diphosphate + 5 Diphosphate (R09248, EC 2.5.1.90). Catalysed by octaprenyl-diphosphate synthase: ispB (Z4550).
- Acyl-carrier protein + Malonyl-CoA <=> Malonyl-[acyl-carrier protein]. Malonyl-CoA + Acyl-carrier protein <=> CoA + Malonyl-[acyl-carrier protein] (R01626, EC 2.3.1.39). Catalysed by [acyl-carrier-protein] S-malonyltransferase: fabD (Z1731).
- Acetyl-CoA <=> Malonyl-CoA. ATP + Acetyl-CoA + HCO3- <=> ADP + Orthophosphate + Malonyl-CoA (R00742, EC 6.4.1.2). Catalysed by acetyl-CoA carboxylase, biotin carboxylase subunit: accC (Z4616); acetyl-CoA carboxylase carboxyl transferase subunit alpha: accA (Z0197); acetyl-CoA carboxylase carboxyl transferase subunit beta: accD (Z3578); acetyl-CoA carboxylase biotin carboxyl carrier protein: accB (Z4615).
- Acetate <=> Acetyl-CoA. ATP + Acetate + CoA <=> AMP + Diphosphate + Acetyl-CoA (R00235, EC 6.2.1.1). Catalysed by acetyl-CoA synthetase: acs (Z5668).
- Propanoyl-CoA + Acetyl-CoA <=> 2-Methylacetoacetyl-CoA. Propanoyl-CoA + Acetyl-CoA <=> CoA + 2-Methylacetoacetyl-CoA (R00927, EC 2.3.1.16). Catalysed by acetyl-CoA acyltransferase: Z3605, fadA.
- cis-beta-D-Glucosyl-2-hydroxycinnamate <=> cis-2-Hydroxycinnamate. cis-beta-D-Glucosyl-2-hydroxycinnamate + H2O <=> cis-2-Hydroxycinnamate + D-Glucose (R04998, EC 3.2.1.21). Catalysed by beta-glucosidase: bglX (Z3381).
- Acetaldehyde <=> Acetate. Acetaldehyde + NADP+ + H2O <=> Acetate + NADPH + H+ (R00711, EC 1.2.1.-). Catalysed by aldehyde dehydrogenase: aldB (Z5008).
- Malonyl-CoA <=> Dodecanoyl-[acyl-carrier protein]. Malonyl-CoA + Acetyl-CoA <=> Dodecanoyl-[acyl-carrier protein] (R11671). Catalysed by 3-oxoacyl-[acyl-carrier protein] reductase: fabG (Z1732), Z4865; enoyl-[acyl-carrier protein] reductase I: fabI (Z2512); [acyl-carrier-protein] S-malonyltransferase: fabD.
- L-Aspartate <=> Oxaloacetate. L-Aspartate + 2-Oxoglutarate <=> Oxaloacetate + L-Glutamate (R00355, EC 2.6.1.1). Catalysed by aspartate aminotransferase: aspC.
- Oxaloacetate <=> Phosphoenolpyruvate. ATP + Oxaloacetate <=> ADP + Phosphoenolpyruvate + CO2 (R00341, EC 4.1.1.49). Catalysed by phosphoenolpyruvate carboxykinase (ATP): pckA (Z4758).
- Phosphoenolpyruvate + Glycerone <=> Pyruvate + Glycerone phosphate (R01012, EC 2.7.1.121). Catalysed by phosphoenolpyruvate---glycerone phosphotransferase subunit DhaK: Z1971.
- Pyruvate <=> Phosphoenolpyruvate. ATP + Pyruvate + H2O <=> AMP + Phosphoenolpyruvate + Orthophosphate (R00199, EC 2.7.9.2). Catalysed by pyruvate, water dikinase: ppsA (Z2731).
- Pyruvate <=> Phosphoenolpyruvate. ATP + Pyruvate <=> ADP + Phosphoenolpyruvate (R00200, EC 2.7.1.40). Catalysed by pyruvate kinase: pykF (Z2704), pykA (Z2906).
- Pyruvate <=> Acetyl-CoA. Pyruvate + CoA + NAD+ <=> Acetyl-CoA + CO2 + NADH + H+ (R00209, EC 1.2.1.104). Catalysed by pyruvate dehydrogenase E1 component: aceE (Z0124); dihydrolipoyl dehydrogenase: lpdA; pyruvate dehydrogenase E2 component (dihydrolipoyllysine-residue acetyltransferase): aceF (Z0125).
- Pyruvate <=> Acetyl-CoA. 2 Reduced ferredoxin + Acetyl-CoA + CO2 + 2 H+ <=> 2 Oxidized ferredoxin + Pyruvate + CoA (R01196, EC 1.2.7.1). Catalysed by pyruvate-ferredoxin/flavodoxin oxidoreductase: ydbK (Z2332).
- 4-Coumarate <=> 4-Hydroxystyrene. 4-Coumarate <=> 4-Hydroxystyrene + CO2 (R02952, EC 4.1.1.102). Catalysed by flavin prenyltransferase: ubiX, Z4047.
- Sinapyl alcohol <=> Syringyl lignin (R03919, EC 1.11.1.21). Catalysed by catalase-peroxidase: katG (Z5497), katP (Z_L7017).
- L-Tyrosine <=> 3-(4-Hydroxyphenyl)pyruvate. L-Tyrosine + 2-Oxoglutarate <=> 3-(4-Hydroxyphenyl)pyruvate + L-Glutamate (R00734, EC 2.6.1.1, 2.6.1.57, 2.6.1.9). Catalysed by aspartate aminotransferase: aspC; histidinol-phosphate aminotransferase: hisC; aromatic-amino-acid transaminase: tyrB.
- Coniferyl alcohol <=> Guaiacyl lignin (R02596, EC 1.11.1.21). Catalysed by catalase-peroxidase: katG, katP.
- 4-Coumaryl alcohol <=> p-Hydroxyphenyl lignin (R04007, EC 1.11.1.21). Catalysed by catalase-peroxidase: katG, katP.
- Dimethylallyl diphosphate <=> tRNA containing 6-isopentenyladenosine. Dimethylallyl diphosphate + tRNA adenine <=> Diphosphate + tRNA containing 6-isopentenyladenosine (R01122, EC 2.5.1.75). Catalysed by tRNA dimethylallyltransferase: miaA (Z5778).
- Dimethylallyl diphosphate <=> 1-Hydroxy-2-methyl-2-butenyl 4-diphosphate. Dimethylallyl diphosphate + 2 Oxidized ferredoxin + H2O <=> 1-Hydroxy-2-methyl-2-butenyl 4-diphosphate + 2 Reduced ferredoxin + 2 H+ (R08210, EC 1.17.7.4). Catalysed by 4-hydroxy-3-methylbut-2-en-1-yl diphosphate reductase: lytB.
- Menaquinone <=> Menaquinol. Menaquinone + H+ + NADH <=> Menaquinol + NAD+ (R02964, EC 1.6.5.2). Catalysed by NAD(P)H dehydrogenase (quinone): wrbA (Z1423); NAD(P)H dehydrogenase (quinone): ytfG (Z5822).
- Isochorismate <=> (2S,3S)-2,3-Dihydro-2,3-dihydroxybenzoate. Isochorismate + H2O <=> (2S,3S)-2,3-Dihydro-2,3-dihydroxybenzoate + Pyruvate (R03037, EC 3.3.2.1). Catalysed by bifunctional isochorismate lyase / aryl carrier protein: entB (Z0737).
- (2S,3S)-2,3-Dihydro-2,3-dihydroxybenzoate <=> 2,3-Dihydroxybenzoate. (2S,3S)-2,3-Dihydro-2,3-dihydroxybenzoate + NAD+ <=> 2,3-Dihydroxybenzoate + NADH + H+ (R01505, EC 1.3.1.28). Catalysed by 2,3-dihydro-2,3-dihydroxybenzoate dehydrogenase: entA (Z0738).
- 2,3-Dihydroxybenzoate <=> Enterochelin. 6 ATP + 3 2,3-Dihydroxybenzoate + 3 L-Serine <=> Enterochelin + 6 AMP + 6 Diphosphate (R07644, EC 6.3.2.14). Catalysed by bifunctional isochorismate lyase / aryl carrier protein: entB; enterobactin synthetase component D / holo-[acyl-carrier protein] synthase: entD (Z0723); 2,3-dihydroxybenzoate---[aryl-carrier protein] ligase: entE (Z0736); L-serine---[L-seryl-carrier protein] ligase: entF (Z0727).
- Phylloquinol <=> Phylloquinone. Phylloquinone + NADH + H+ <=> Phylloquinol + NAD+ (R03816, EC 1.6.5.2). Catalysed by NAD(P)H dehydrogenase (quinone): wrbA; NAD(P)H dehydrogenase (quinone): ytfG.
- L-Valine <=> 3-Methyl-2-oxobutanoic acid. L-Valine + Pyruvate <=> 3-Methyl-2-oxobutanoic acid + L-Alanine (R01215, EC 2.6.1.66). Catalysed by valine--pyruvate aminotransferase: avtA (Z4997); alanine-synthesizing transaminase: Z3551.
- 2-Oxoglutarate <=> Succinyl-CoA. 2-Oxoglutarate + CoA + NAD+ <=> Succinyl-CoA + CO2 + NADH + H+ (R08549, EC 1.2.1.105). Catalysed by 2-oxoglutarate dehydrogenase E1 component: sucA (Z0880); dihydrolipoyl dehydrogenase: lpdA; 2-oxoglutarate dehydrogenase E2 component (dihydrolipoamide succinyltransferase): sucB (Z0881).
- L-Glutamate <=> 2-Oxoglutarate. 2 L-Glutamate + NADP+ <=> L-Glutamine + 2-Oxoglutarate + NADPH + H+ (R00114, EC 1.4.1.13). Catalysed by glutamate synthase (NADPH) large chain: gltB (Z4576); glutamate synthase (NADPH) small chain: gltD (Z4577).
- L-Glutamate <=> L-Glutamyl 5-phosphate. ATP + L-Glutamate <=> ADP + L-Glutamyl 5-phosphate (R00239, EC 2.7.2.11). Catalysed by glutamate 5-kinase: proB (Z0303).
- L-Glutamate <=> N-Acetyl-L-glutamate. Acetyl-CoA + L-Glutamate <=> CoA + N-Acetyl-L-glutamate (R00259, EC 2.3.1.1). Catalysed by amino-acid N-acetyltransferase: argA (Z4135).
- N-Acetyl-L-glutamate <=> N-Acetyl-L-glutamate 5-phosphate. ATP + N-Acetyl-L-glutamate <=> ADP + N-Acetyl-L-glutamate 5-phosphate (R02649, EC 2.7.2.8). Catalysed by acetylglutamate kinase: argB (Z5517).
- Uroporphyrinogen I <=> Coproporphyrinogen I. Uroporphyrinogen I <=> Coproporphyrinogen I + 4 CO2 (R04972, EC 4.1.1.37). Catalysed by uroporphyrinogen decarboxylase: hemE.
- Heme <=> Heme O. Heme + H2O + trans,trans-Farnesyl diphosphate <=> Heme O + Diphosphate (R07411, EC 2.5.1.141). Catalysed by heme o synthase: cyoE (Z0531).
- 3-Phospho-D-glycerate <=> 3-Phospho-D-glyceroyl phosphate. ATP + 3-Phospho-D-glycerate <=> ADP + 3-Phospho-D-glyceroyl phosphate (R01512, EC 2.7.2.3). Catalysed by phosphoglycerate kinase: pgk (Z4265).
- 3-Phospho-D-glycerate <=> 3-Phosphonooxypyruvate. 3-Phospho-D-glycerate + NAD+ <=> 3-Phosphonooxypyruvate + NADH + H+ (R01513, EC 1.1.1.95). Catalysed by D-3-phosphoglycerate dehydrogenase / 2-oxoglutarate reductase: serA (Z4251).
- L-Serine <=> Pyruvate. L-Serine <=> Pyruvate + Ammonia (R00220, EC 4.3.1.17, 4.3.1.19). Catalysed by L-serine dehydratase: sdaA (Z2857), sdaB (Z4114), Z4464; threonine dehydratase: tdcB (Z4469), ilvA (Z5283).
- L-Serine <=> O-Phospho-L-serine. O-Phospho-L-serine + H2O <=> L-Serine + Orthophosphate (R00582, EC 3.1.3.3). Catalysed by phosphoserine phosphatase: serB (Z5989).
- O-Phospho-L-serine <=> 3-Phosphonooxypyruvate. O-Phospho-L-serine + 2-Oxoglutarate <=> 3-Phosphonooxypyruvate + L-Glutamate (R04173, EC 2.6.1.52). Catalysed by phosphoserine aminotransferase: serC (Z1253).
- L-Cystathionine <=> L-Homocysteine. L-Cystathionine + H2O <=> L-Homocysteine + Ammonia + Pyruvate (R01286, EC 4.4.1.13). Catalysed by cysteine-S-conjugate beta-lyase: metC (Z4361); cysteine-S-conjugate beta-lyase: malY (Z2627).
- L-Homocysteine <=> L-Methionine. 5-Methyltetrahydrofolate + L-Homocysteine <=> Tetrahydrofolate + L-Methionine (R00946, EC 2.1.1.13). Catalysed by 5-methyltetrahydrofolate--homocysteine methyltransferase: metH (Z5610).
- 2-(2'-Methylthio)ethylmalic acid <=> 3-(2'-Methylthio)ethylmalic acid (R08620, EC 4.2.1.170). Catalysed by 3-isopropylmalate/(R)-2-methylmalate dehydratase large subunit: leuC.
- 2-Oxo-5-methylthiopentanoic acid <=> Homomethionine. 2-Oxo-5-methylthiopentanoic acid + L-Amino acid <=> Homomethionine + 2-Oxo acid (R08622, EC 2.6.1.-). Catalysed by branched-chain amino acid aminotransferase: ilvE.
- L-Homocysteine <=> L-Methionine. 5-Methyltetrahydropteroyltri-L-glutamate + L-Homocysteine <=> Tetrahydropteroyltri-L-glutamate + L-Methionine (R04405, EC 2.1.1.14). Catalysed by 5-methyltetrahydropteroyltriglutamate--homocysteine methyltransferase: metE (Z5351).
- D-Glycerate <=> 2-Phospho-D-glycerate. D-Glycerate + ATP <=> 2-Phospho-D-glycerate + ADP (R08572, EC 2.7.1.165). Catalysed by glycerate 2-kinase: ybbZ (Z0669), yhaD (Z4476).
- 2-Phospho-D-glycerate <=> Phosphoenolpyruvate. 2-Phospho-D-glycerate <=> Phosphoenolpyruvate + H2O (R00658, EC 4.2.1.11). Catalysed by enolase 1/2/3: eno (Z4094).
- 2-Phospho-D-glycerate <=> 3-Phospho-D-glycerate (R01518, EC 5.4.2.11, 5.4.2.12). Catalysed by 2,3-bisphosphoglycerate-dependent phosphoglycerate mutase: gpmA (Z0925); 2,3-bisphosphoglycerate-independent phosphoglycerate mutase: yibO (Z5039); 2,3-bisphosphoglycerate-dependent phosphoglycerate mutase: gpmB (Z5997).
- Ammonia <=> Carbamoyl phosphate. ATP + Ammonia + HCO3- <=> ADP + Carbamoyl phosphate + H2O (R00150, EC 2.7.2.2). Catalysed by carbamate kinase: yahI (Z0412), arcC (Z0676), yqeA (Z4213).
- Ammonia <=> L-Glutamine. L-Glutamine + H2O <=> L-Glutamate + Ammonia (R00256, EC 3.5.1.2, 6.3.5.5). Catalysed by glutaminase: ybaS (Z0606), yneH (Z2179); carbamoyl-phosphate synthase large subunit: carB; carbamoyl-phosphate synthase small subunit: carA.
- L-Proline <=> (S)-1-Pyrroline-5-carboxylate. L-Proline + NAD+ <=> (S)-1-Pyrroline-5-carboxylate + NADH + H+ (R01248, EC 1.5.1.2). Catalysed by pyrroline-5-carboxylate reductase: proC (Z0482).
- L-Proline <=> (S)-1-Pyrroline-5-carboxylate. L-Proline + NADP+ <=> (S)-1-Pyrroline-5-carboxylate + NADPH + H+ (R01251, EC 1.5.1.2). Catalysed by pyrroline-5-carboxylate reductase: proC.
- L-Proline <=> (S)-1-Pyrroline-5-carboxylate. L-Proline + Quinone <=> (S)-1-Pyrroline-5-carboxylate + Hydroquinone (R01253, EC 1.5.5.2). Catalysed by RHH-type transcriptional regulator, proline utilization regulon repressor / proline dehydrogenase / delta 1-pyrroline-5-carboxylate dehydrogenase: putA (Z1513).
- ATP + Glycerol <=> ADP + sn-Glycerol 3-phosphate (R00847, EC 2.7.1.30). Catalysed by glycerol kinase: glpK (Z5471).
- Links Glycerol and Glycerone. Glycerol + NAD+ <=> Glycerone + NADH + H+ (R01034, EC 1.1.1.6). Catalysed by glycerol dehydrogenase: gldA (Z5500).
- Phosphatidate <=> CDP-diacylglycerol. CDP-diacylglycerol + H2O <=> CMP + Phosphatidate (R01797, EC 3.6.1.26). Catalysed by CDP-diacylglycerol pyrophosphatase: cdh (Z5463).
- CDP-diacylglycerol <=> Phosphatidylserine. CDP-diacylglycerol + L-Serine <=> CMP + Phosphatidylserine (R01800, EC 2.7.8.8). Catalysed by CDP-diacylglycerol---serine O-phosphatidyltransferase: pssA (Z3870).
- Phosphatidylserine <=> Phosphatidylethanolamine. Phosphatidylserine <=> Phosphatidylethanolamine + CO2 (R02055, EC 4.1.1.65). Catalysed by phosphatidylserine decarboxylase: phosphatidylserine decarboxylase (Z5766).
- Phosphatidate <=> CDP-diacylglycerol. CTP + Phosphatidate <=> Diphosphate + CDP-diacylglycerol (R01799, EC 2.7.7.41). Catalysed by phosphatidate cytidylyltransferase: cdsA (Z0186), Z2318.
- Phosphatidate <=> 1-Acyl-sn-glycerol 3-phosphate. Phosphatidate + CoA <=> 1-Acyl-sn-glycerol 3-phosphate + Acyl-CoA (R02241, EC 2.3.1.51). Catalysed by 1-acyl-sn-glycerol-3-phosphate acyltransferase: plsC (Z4372).
- 1,2-Diacyl-sn-glycerol <=> Phosphatidate. ATP + 1,2-Diacyl-sn-glycerol <=> ADP + Phosphatidate (R02240, EC 2.7.1.107). Catalysed by diacylglycerol kinase (ATP): Z1139, Z1578, dgkA (Z5641).
- Phosphatidylcholine <=> (9Z,12Z,15Z)-Octadecatrienoic acid. Phosphatidylcholine + H2O <=> 1-Acyl-sn-glycero-3-phosphocholine + (9Z,12Z,15Z)-Octadecatrienoic acid (R07859, EC 3.1.1.4). Catalysed by phospholipase A1/A2: pldA (Z5342).
- Phosphatidylcholine <=> (9Z,12Z,15Z)-Octadecatrienoic acid. Phosphatidylcholine + H2O <=> 2-Acyl-sn-glycero-3-phosphocholine + (9Z,12Z,15Z)-Octadecatrienoic acid (R07860, EC 3.1.1.32). Catalysed by phospholipase A1/A2: pldA.
- ADP <=> ATP. ATP + NDP <=> ADP + Nucleoside triphosphate (R00331, EC 2.7.4.6). Catalysed by nucleoside-diphosphate kinase: ndk (Z3781).
- L-Glutamate 5-semialdehyde <=> L-Glutamyl 5-phosphate. L-Glutamate 5-semialdehyde + Orthophosphate + NADP+ <=> L-Glutamyl 5-phosphate + NADPH + H+ (R03313, EC 1.2.1.41). Catalysed by glutamate-5-semialdehyde dehydrogenase: proA (Z0304).
